One subsystem of KBase model GCF_000204255.1, a genome-scale metabolic model of Chlamydia psittaci 6BC: 10 reactions.
The model file names no subsystems; reactions are grouped by the subsystem or pathway that their identifiers have in BiGG, VMH, KEGG or MetaCyc, so a group may be only a fragment of its pathway.

1. LPS heptose kinase I (LPS core synthesis)
   ATP + heptosyl-heptosyl-kdo2-lipidA => ADP + 4 H+ + phospho-heptosyl-heptosyl-kdo2-lipidA  (cytosol)

2. heptosyltransferase III (LPS core synthesis)
   ADP-L-glycero-D-manno-heptose + phospho-heptosyl-heptosyl-kdo2-lipidA => ADP + heptosyl-phospho-heptosyl-heptosyl-kdo2-lipidA  (cytosol)

3. LPS heptose kinase II (LPS core synthesis)
   ATP + heptosyl-phospho-heptosyl-heptosyl-kdo2-lipidA => ADP + H+ + phospho-heptosyl-phospho-heptosyl-heptosyl-kdo2-lipidA  (cytosol)

4. 3-deoxy-D-manno-octulosonic acid transferase III (LPS core biosynthesis)
   CMP-KDO + phospho-heptosyl-phospho-heptosyl-heptosyl-kdo2-lipidA => CMP + H+ + kdo-phospho-heptosyl-phospho-heptosyl-heptosyl-kdo2-lipidA  (cytosol)

5. rhamnosyltransferase I (LPS core biosynthesis)
   4 H+ + dTDP-rhamnose + kdo-phospho-heptosyl-phospho-heptosyl-heptosyl-kdo2-lipidA => dTDP + inner core oligosaccharide lipid A  (cytosol)

6. glucosyltransferase I (LPS core synthesis)
   UDP-glucose + inner core oligosaccharide lipid A => UDP + 4 H+ + glucosyl-inner core oligosaccharide lipid A  (cytosol)

7. galactosyltransferase I (LPS core synthesis)
   UDP-glucose + glucosyl-inner core oligosaccharide lipid A => UDP + galactosyl-glucosyl-inner core oligosaccharide lipid A  (cytosol)

8. glucosyltransferase II (LPS core synthesis)
   UDP-glucose + galactosyl-glucosyl-inner core oligosaccharide lipid A => UDP + glucosyl-galactosyl-glucosyl-inner core oligosaccharide lipid A  (cytosol)

9. glucosyltransferase III (LPS core synthesis)
   UDP-glucose + glucosyl-galactosyl-glucosyl-inner core oligosaccharide lipid A => UDP + glucosyl-glucosyl-galactosyl-glucosyl-inner core oligosaccharide lipid A  (cytosol)

10. heptosyltransferase IV (LPS core synthesis)
   ADP-L-glycero-D-manno-heptose + glucosyl-glucosyl-galactosyl-glucosyl-inner core oligosaccharide lipid A => ADP + core oligosaccharide lipid A  (cytosol)

Subsystem: Lipopolysaccharide Biosynthesis / Recycling